One subsystem of AGORA2 Vibrio parahaemolyticus AN 5034, a genome-scale metabolic model of Vibrio parahaemolyticus AN 5034, version 2.01: 22 reactions and 13 genes.

1. 8-amino-7-oxononanoate synthase, EC 2.3.1.47
   L-alanine + proton + Pimeloyl-CoA <-> 8-Amino-7-oxononanoate + Carbon dioxide + Coenzyme A  (cytosol)

2. adenosylmethionine-8-amino-7-oxononanoate transaminase, EC 2.6.1.62
   8-Amino-7-oxononanoate + S-Adenosyl-L-methionine <-> S-Adenosyl-4-methylthio-2-oxobutanoate + 7,8-Diaminononanoate  (cytosol)
   Genes: 563773.3.849.peg

3. dethiobiotin synthase, EC 6.3.3.3
   ATP + Carbon dioxide + 7,8-Diaminononanoate -> ADP + Dethiobiotin + 3 proton + hydrogenphosphate  (cytosol)
   Genes: 563773.3.853.peg

4. Biotin synthase, EC 2.8.1.6
   S-Adenosyl-L-methionine + Dethiobiotin + Sulfur -> Biotin + 5-Deoxyadenosine + proton + L-methionine  (cytosol)
   Genes: 563773.3.850.peg

5. Biotin-amide amidohydrolase
   Biotin amide + Water <-> Biotin + Ammonium  (cytosol)
   Genes: VIPARAN5034_RS16300 or WP_005465145.1 or VIPARAN5034_RS20695

6. Biotin-[Acetyl Coenzyme A-Carboxylase] Ligase, EC 6.2.1.11, 6.3.4.10, 6.3.4.11, 6.3.4.15, 6.3.4.9
   ATP + Biotin + proton -> Biotinyl-5-AMP + Diphosphate  (cytosol)
   Genes: WP_005490452.1

7. biotin-[acetyl-CoA-carboxylase] ligase, irreversible, EC 6.2.1.11, 6.3.4.9, 6.3.4.10, 6.3.4.11, 6.3.4.15
   Biotinyl-5-AMP + Diphosphate -> ATP + Biotin + proton  (cytosol)
   Genes: WP_005490452.1

8. Holocarboxylase Synthestase (Biotin Protein Ligase)
   Apocarboxylase (Lys residue) + Biotinyl-5-AMP -> AMP + Holocarboxylase (biotin covalent bound to Lys residue of apoC) + proton  (cytosol)
   Genes: WP_005490452.1

9. biotin-carboxyl-carrier-protein:carbon-dioxide ligase (ADP-forming)
   Holocarboxylase (biotin covalent bound to Lys residue of apoC) + ATP + Bicarbonate -> ADP + Carboxybiotin-carboxyl-carrier protein + proton + hydrogenphosphate  (cytosol)
   Genes: (VIPARAN5034_RS14995 and VIPARAN5034_RS15000 and VIPARAN5034_RS05485 and unknown gene) or WP_005461432.1

10. Biotin sulfoxide reductase, EC 1.-.-.-
   d-biotin d-sulfoxide + proton + Nicotinamide adenine dinucleotide - reduced -> Biotin + Water + Nicotinamide adenine dinucleotide  (cytosol)
   Genes: VIPARAN5034_RS22095

11. Biotin sulfoxide reductase, EC 1.-.-.-
   d-biotin d-sulfoxide + proton + Nicotinamide adenine dinucleotide phosphate - reduced -> Biotin + Water + Nicotinamide adenine dinucleotide phosphate  (cytosol)
   Genes: VIPARAN5034_RS22095

12. Biotinidase (Biotin), EC 3.5.1.12
   Biocytin + Water -> Biotin + L-lysine  (cytosol)
   Genes: VIPARAN5034_RS16300 or VIPARAN5034_RS20695 or WP_005465145.1

13. Malonyl-CoA methyltransferase BioC, EC 2.1.1.197
   S-Adenosyl-L-methionine + Malonyl-CoA -> S-Adenosyl-L-homocysteine + Malonyl-CoA methyl ester  (cytosol)

14. Malonyl-CoA condensation catalyzed by FabH
   proton + Malonyl-[acyl-carrier protein] + Malonyl-CoA methyl ester -> 3-ketoglutaryl-ACP methyl ester + Carbon dioxide + Coenzyme A  (cytosol)

15. 3-ketoacyl-ACP-reductase (FabG)
   3-ketoglutaryl-ACP methyl ester + proton + Nicotinamide adenine dinucleotide phosphate - reduced -> 3-hydroxyglutaryl-ACP methyl ester + Nicotinamide adenine dinucleotide phosphate  (cytosol)

16. 3-hydroxyacyl-ACP-dehydratase (FabZ)
   3-hydroxyglutaryl-ACP methyl ester -> Enoylglutaryl-ACP methyl ester + Water  (cytosol)

17. Enoyl-ACP-reductase (FabI)
   Enoylglutaryl-ACP methyl ester + proton + Nicotinamide adenine dinucleotide phosphate - reduced -> Glutaryl-ACP methyl ester + Nicotinamide adenine dinucleotide phosphate  (cytosol)

18. Glutaryl-ACP condensation catalyzed by FabB or FabF
   Glutaryl-ACP methyl ester + proton + Malonyl-[acyl-carrier protein] -> 3-ketopimeloyl-ACP methyl ester + acyl carrier protein + Carbon dioxide  (cytosol)

19. 3-ketoacyl-ACP-reductase (FabG)
   3-ketopimeloyl-ACP methyl ester + proton + Nicotinamide adenine dinucleotide phosphate - reduced -> 3-hydroxypimeloyl-ACP methyl ester + Nicotinamide adenine dinucleotide phosphate  (cytosol)

20. 3-hydroxyacyl-ACP-dehydratase (FabZ)
   3-hydroxypimeloyl-ACP methyl ester -> Enoylpimeloyl-ACP methyl ester + Water  (cytosol)

21. Enoyl-ACP-reductase (FabI)
   Enoylpimeloyl-ACP methyl ester + proton + Nicotinamide adenine dinucleotide phosphate - reduced -> Nicotinamide adenine dinucleotide phosphate + Pimeloyl-ACP methyl ester  (cytosol)

22. Cleavage of ester from pimeloyl-ACP methyl ester (BioH), EC 3.1.1.85
   Water + Pimeloyl-ACP methyl ester -> proton + methanol + Pimeloyl-ACP  (cytosol)
   Genes: 563773.3.1640_4.peg

Subsystem: Biotin metabolism